ABC transporters - Pseudomonas sp. SXM-1
KEGG pathway pssx02010
Organism: Pseudomonas sp. SXM-1 (Prokaryotes > Bacteria > other Gammaproteobacteria > Pseudomonas)
Projected from a reference pathway through KEGG orthologs, so not all of it need apply to this organism.
Only part of this genome's gene assignments is listed here.
Class: Environmental Information Processing > Membrane transport

Interactions and regulation (reference wiring, genes placed by orthology)
Key: -> activation, -| inhibition, => induced expression, =| repressed expression, --- binding, -+- dissociation, ..> indirect effect, -/- lost interaction, ... state change.
Sulfate/Thiosulfate is linked to cysT (relation type not given)
Orthophosphate is linked to the complex of pstA + DCC84_33380 [pstS] (relation type not given)
L-Lysine/L-Arginine/L-Ornithine is linked to hisM (relation type not given)
Orthophosphoric monoester is linked to the complex of phnC + phnE + phnD (relation type not given)
L-Histidine is linked to hisM (relation type not given)
Taurine is linked to the complex of tauB + tauA (relation type not given)
Alkanesulfonate is linked to the complex of ssuB + DCC84_00690 [ssuA] (relation type not given)
Fe3+ is linked to the complex of DCC84_32470 [afuB] + DCC84_32110 [afuA] (relation type not given)
L-Cystine is linked to the complex of yecC + tcyL (relation type not given)
Putrescine is linked to DCC84_32315 [potI] (relation type not given)
L-Arginine/L-Ornithine is linked to DCC84_26005 [aotQ] (relation type not given)
Lipopolysaccharide is linked to the complex of lptB + lptG + lptF (relation type not given)
Heme is linked to the complex of ccmA + ccmB (relation type not given)
Maltose/Maltodextrin is linked to ugpC (relation type not given)
Betaine/Choline/L-Proline is linked to DCC84_19855 [proX]/DCC84_31455 [proX] (relation type not given)
Galactose oligosaccharide/Cyclomaltodextrin/Maltodextrin is linked to ugpC (relation type not given)
L-Lysine/L-Arginine/L-Ornithine is linked to the complex of DCC84_01635 [putative lysine/arginine/ornithine/histidine/octopine transport system permease protein] + DCC84_01645 [putative lysine/arginine/ornithine/histidine/octopine transport system ATP-binding protein] (relation type not given)
L-Valine/L-Leucine/L-Isoleucine is linked to DCC84_02910 [livK]/DCC84_13185 [livK] (relation type not given)
Melibiose/Raffinose/Isomaltotriose is linked to ugpC (relation type not given)
Mannitol/D-Sorbitol is linked to ugpC (relation type not given)
D-Methionine is linked to DCC84_00355 [metQ] (relation type not given)
Urea is linked to the complex of urtE + urtD + urtC + urtB + urtA (relation type not given)
Sucrose/Maltose/alpha,alpha-Trehalose is linked to ugpC (relation type not given)
Dipeptide/Heme/5-Aminolevulinate is linked to the complex of DCC84_29125 [dppF] + DCC84_29095 [dppA] (relation type not given)
Cellobiose is linked to ugpC (relation type not given)
alpha-1,5-L-Arabinobiose/alpha-1,5-L-Arabinotriose/alpha-1,5-L-Arabinotetraose is linked to ugpC (relation type not given)
Chitobiose is linked to ugpC (relation type not given)
D-Glucose/D-Mannose is linked to ugpC (relation type not given)
L-Arabinose is linked to araH (relation type not given)
D-Xylose is linked to xylF (relation type not given)
AI-2/D-Ribose/D-Xylose is linked to DCC84_16345 [rbsB]/DCC84_18080 [rbsB] (relation type not given)

Genes
DCC84_02910: branched-chain amino acid ABC transporter substrate-binding protein [K01999]
DCC84_13185: ABC transporter substrate-binding protein [K01999]
DCC84_19855: ABC transporter substrate-binding protein [K02002]
DCC84_31455: choline ABC transporter substrate-binding protein [K02002]
DCC84_32470: iron ABC transporter permease [K02011]
DCC84_32110: putative 2-aminoethylphosphonate ABC transporter substrate-binding protein [K02012]
pstA (DCC84_26880): phosphate transport system permease protein [K02038]
pstA (DCC84_33370): phosphate transport system permease protein [K02038]
DCC84_33380: phosphate ABC transporter substrate-binding protein PstS [K02040]
phnC (DCC84_24615): phosphonate transport system ATP-binding protein [K02041; EC 7.3.2.2]
phnE (DCC84_24605): phosphonate transport system permease protein [K02042]
phnD (DCC84_24610): phosphonate transport system substrate-binding protein [K02044]
cysT (DCC84_00950): sulfate/thiosulfate transport system permease protein [K02046]
DCC84_00355: ABC transporter substrate-binding protein [K02073]
ccmA (DCC84_24685): heme exporter protein A [K02193; EC 7.6.2.5]
ccmB (DCC84_24680): heme exporter protein B [K02194]
ccmD (DCC84_24670): heme exporter protein D [K02196]
macB (DCC84_21930): macrolide transport system ATP-binding/permease protein [K05685; EC 7.6.2.-]
macB (DCC84_23130): macrolide transport system ATP-binding/permease protein [K05685; EC 7.6.2.-]
rbsD (DCC84_11080): D-ribose pyranase [K06726; EC 5.4.99.62]
lptB (DCC84_28800): lipopolysaccharide export system ATP-binding protein [K06861; EC 7.5.2.5]
lptF (DCC84_05145): lipopolysaccharide export system permease protein [K07091]
ftsX (DCC84_31970): cell division transport system permease protein [K09811]
ftsE (DCC84_31975): cell division transport system ATP-binding protein [K09812]
tcyL (DCC84_01165): L-cystine transport system permease protein [K10009]
yecC (DCC84_01160): L-cystine transport system ATP-binding protein [K10010; EC 7.4.2.1]
hisM (DCC84_06445): histidine transport system permease protein [K10015]
hisM (DCC84_23090): histidine transport system permease protein [K10015]
DCC84_26005: ABC transporter permease [K10024]
ugpC (DCC84_26565): multiple sugar transport system ATP-binding protein [K10112; EC 7.5.2.-]
DCC84_16345: sugar ABC transporter substrate-binding protein [K10439]
DCC84_18080: sugar ABC transporter substrate-binding protein [K10439]
araH (DCC84_25460): L-arabinose transport system permease protein [K10538]
xylF (DCC84_21255): D-xylose transport system substrate-binding protein [K10543]
tauB (DCC84_01235): taurine transport system ATP-binding protein [K10831; EC 7.6.2.7]
DCC84_32315: ABC transporter permease subunit [K11074]
lptG (DCC84_05150): lipopolysaccharide export system permease protein [K11720]
urtA (DCC84_03115): urea transport system substrate-binding protein [K11959]
urtA (DCC84_12820): urea transport system substrate-binding protein [K11959]
urtB (DCC84_03110): urea transport system permease protein [K11960]
urtB (DCC84_12825): urea transport system permease protein [K11960]
urtC (DCC84_03105): urea transport system permease protein [K11961]
urtC (DCC84_12830): urea transport system permease protein [K11961]
urtD (DCC84_03100): urea transport system ATP-binding protein [K11962]
urtD (DCC84_12835): urea transport system ATP-binding protein [K11962]
urtE (DCC84_03095): urea transport system ATP-binding protein [K11963]
urtE (DCC84_12840): urea transport system ATP-binding protein [K11963]
DCC84_29095: ABC transporter substrate-binding protein [K12368]
DCC84_29125: ABC transporter ATP-binding protein [K12372]
tauA (DCC84_01240): taurine transport system substrate-binding protein [K15551]
DCC84_00690: ABC transporter substrate-binding protein [K15553]
ssuB (DCC84_32370): aliphatic sulfonates ABC transporter ATP-binding protein [K15555; EC 7.6.2.14]
DCC84_01635: ABC transporter permease [K23056]
DCC84_01645: ABC transporter ATP-binding protein [K23058; EC 7.4.2.1]
